One subsystem of 867914.5 (emmamglass/PATHGENN), a genome-scale metabolic model of Staphylococcus aureus LAC: 14 reactions and 11 genes.
The model file names no subsystems; reactions are grouped by the subsystem or pathway that their identifiers have in BiGG, VMH, KEGG or MetaCyc, so a group may be only a fragment of its pathway.
The model names genes by KEGG entries, such as lpil:LIP_0154. These are probably homologs, not this organism's own genes.

reaction | equation | compartment | EC | gene rule | PMID
5-Formyltetrahydrofolate Cyclo-Ligase | 5-Formyltetrahydrofolate + ATP => ADP + Phosphate + 5-10-Methenyltetrahydrofolate | cytosol | 6.3.3.2 | lpil:LIP_0154 or rum:CK1_06990 or sac:SACOL1607 | -
N2-Formyl-N1-(5-phospho-D-ribosyl)glycinamide formyltransferase | N-Formyl-GAR + 2 H+ + Tetrahydrofolate <=> 5-10-Methenyltetrahydrofolate + H2O + GAR | cytosol | 2.1.2.2 | sac:SACOL1081 | -
Methenyltetrahydrofolate Cyclohydrolase | H+ + 10-Formyltetrahydrofolate <=> H2O + 5-10-Methenyltetrahydrofolate | cytosol | 3.5.4.9 | sam:MW0946 | -
Methylenetetrahydrofolate Dehydrogenase (Nadp+) | NADPH + 5-10-Methenyltetrahydrofolate <=> NADP + 5-10-Methylenetetrahydrofolate | cytosol | 1.5.1.5 | sam:MW0946 | -
5-methyltetrahydrofolate:NAD+ oxidoreductase | NAD + 5-Methyltetrahydrofolate <=> NADH + H+ + 5-10-Methylenetetrahydrofolate | cytosol | 1.5.1.20 | - | -
RXN-6321 | H+ + 5-Formyltetrahydrofolate => H2O + 5-10-Methenyltetrahydrofolate | cytosol | 2.1.2.10 | sau:SA1367 | -
10-Formyltetrahydrofolate:L-methionyl-tRNA N-formyltransferase | 10-Formyltetrahydrofolate + L-Methionyl-tRNA <=> Tetrahydrofolate + N-Formylmethionyl-tRNA + H+ | cytosol | 2.1.2.9 | sac:SACOL1228 or eat:EAT1b_2867 or esi:Exig_1926 | -
Formate--Tetrahydrofolate Ligase | ATP + Formate + Tetrahydrofolate <=> ADP + Phosphate + 10-Formyltetrahydrofolate | cytosol | 6.3.4.3 | saa:SAUSA300_1678 | -
5,6,7,8-Tetrahydrofolate:Nadp+ Oxidoreductase | Folate + 2 NADPH + 2 H+ <=> 2 NADP + Tetrahydrofolate | cytosol | 1.5.1.3 | sau:SA1259 | -
5,6,7,8-tetrahydrofolate:NADP+ oxidoreductase | NADP + Tetrahydrofolate <=> NADPH + H+ + Dihydrofolate | cytosol | 1.5.1.3 | sau:SA1259 | -
Dihydrofolate:NAD+ oxidoreductase | Dihydrofolate + NAD <=> NADH + H+ + Folate | cytosol | 1.5.1.3 | sau:SA1259 | -
5,6,7,8-Tetrahydrofolate:NAD+ oxidoreductase | 2 NAD + Tetrahydrofolate <=> 2 NADH + 2 H+ + Folate | cytosol | 1.5.1.3 | sau:SA1259 | -
Dihydrofolate:NADP+ oxidoreductase | NADP + Dihydrofolate <=> NADPH + H+ + Folate | cytosol | 1.5.1.3 | sau:SA1259 | -
5,6,7,8-Tetrahydrofolate:NAD+ oxidoreductase | NADH + H+ + Dihydrofolate <=> NAD + Tetrahydrofolate | cytosol | 1.5.1.3 | sau:SA1259 | -

Subsystem: One carbon pool by folate